Purine catabolism in uncultured Blautia sp ERR1022472
Subsystem of AGORA2 uncultured Blautia sp ERR1022472, a genome-scale metabolic model of uncultured Blautia sp ERR1022472, version 2.01. It holds 10 reactions and 11 genes.

1. Adenosine Deaminase, EC 3.5.4.4
   Adenosine + H2O + H+ -> Inosine + Ammonium  (cytosol)
   Genes: uncultured_Blautia_sp_ERR1022472.RAST.CDS.3493

2. Purine-Nucleoside Phosphorylase (Inosine), EC 2.4.2.1, 2.4.2.15
   Inosine + phosphate <-> Hypoxanthine + alpha-D-Ribose 1-phosphate  (cytosol)
   Genes: uncultured_Blautia_sp_ERR1022472.RAST.CDS.3496

3. Purine-Nucleoside Phosphorylase (Deoxyinosine), EC 2.4.2.1, 2.4.2.4
   Deoxyinosine + phosphate <-> 2-Deoxy-D-ribose 1-phosphate + Hypoxanthine  (cytosol)
   Genes: uncultured_Blautia_sp_ERR1022472.RAST.CDS.3496

4. Purine-Nucleoside Phosphorylase (Deoxyadenosine), EC 2.4.2.1
   2-deoxyadenosine + phosphate <-> 2-Deoxy-D-ribose 1-phosphate + Adenine  (cytosol)
   Genes: uncultured_Blautia_sp_ERR1022472.RAST.CDS.3496

5. Purine-Nucleoside Phosphorylase (Deoxyguanosine), EC 2.4.2.1, 2.4.2.4
   Deoxyguanosine + phosphate <-> 2-Deoxy-D-ribose 1-phosphate + Guanine  (cytosol)
   Genes: uncultured_Blautia_sp_ERR1022472.RAST.CDS.3496

6. Guanine Deaminase, EC 3.5.4.3
   Guanine + H2O + H+ -> Ammonium + Xanthine  (cytosol)
   Genes: uncultured_Blautia_sp_ERR1022472.RAST.CDS.458 or uncultured_Blautia_sp_ERR1022472.RAST.CDS.1273

7. xanthine phosphoribosyltransferase, EC 2.4.2.22, 2.4.2.8
   5-Phospho-alpha-D-ribose 1-diphosphate + Xanthine -> Diphosphate + Xanthosine 5-phosphate  (cytosol)
   Genes: uncultured_Blautia_sp_ERR1022472.RAST.CDS.2157

8. Xanthine:NAD+ Oxidoreductase, EC 1.17.1.4
   H2O + NAD+ + Xanthine -> H+ + NADH + Urate  (cytosol)
   Genes: uncultured_Blautia_sp_ERR1022472.RAST.CDS.4053 and (uncultured_Blautia_sp_ERR1022472.RAST.CDS.4051 or uncultured_Blautia_sp_ERR1022472.RAST.CDS.4047) and uncultured_Blautia_sp_ERR1022472.RAST.CDS.4052

9. Purine-Nucleoside Phosphorylase (Guanosine), EC 2.4.2.1, 2.4.2.15
   Guanosine + phosphate <-> Guanine + alpha-D-Ribose 1-phosphate  (cytosol)
   Genes: uncultured_Blautia_sp_ERR1022472.RAST.CDS.3496

10. 5-Nucleotidase (IMP), EC 3.1.3.5, 3.1.3.99
   H2O + IMP -> Inosine + phosphate  (cytosol)
   Genes: uncultured_Blautia_sp_ERR1022472.RAST.CDS.1659 or uncultured_Blautia_sp_ERR1022472.RAST.CDS.2316

Genes: uncultured_Blautia_sp_ERR1022472.RAST.CDS.3493, uncultured_Blautia_sp_ERR1022472.RAST.CDS.458, uncultured_Blautia_sp_ERR1022472.RAST.CDS.1273, uncultured_Blautia_sp_ERR1022472.RAST.CDS.1659, uncultured_Blautia_sp_ERR1022472.RAST.CDS.2316, uncultured_Blautia_sp_ERR1022472.RAST.CDS.3496, uncultured_Blautia_sp_ERR1022472.RAST.CDS.2157, uncultured_Blautia_sp_ERR1022472.RAST.CDS.4053, uncultured_Blautia_sp_ERR1022472.RAST.CDS.4051, uncultured_Blautia_sp_ERR1022472.RAST.CDS.4047, uncultured_Blautia_sp_ERR1022472.RAST.CDS.4052